AGORA2 Streptococcus agalactiae CCUG 91: Reactions with no subsystem
Organism: Streptococcus agalactiae CCUG 91
13 reactions and 19 genes.

- ADP [cytosol] + 4 proton [extracellular space] + hydrogenphosphate [cytosol] => ATP [cytosol] + Water [cytosol] + 3 proton [cytosol]. ATP synthase (four protons for one ATP) (EC 3.6.3.14), encoded by SAG0049_RS119125 and unknown genes and SAG0049_RS119120 and SAG0049_RS119130 and unknown gene and SAG0049_RS119135 and (SAG0049_RS119115 or WP_000068054.1).
- 2 proton [cytosol] + 0.5 O2 [cytosol] + Ubiquinol-8 [cytosol] => Water [cytosol] + 2 proton [extracellular space] + Ubiquinone-8 [cytosol]. cytochrome oxidase bd (ubiquinol-8: 2 protons) (EC 1.10.3.14), encoded by 1105252.3.1935.peg or 1105252.3.1936_17.peg.
- proton + Nicotinamide adenine dinucleotide - reduced + Riboflavin => Nicotinamide adenine dinucleotide + Reduced riboflavin in the cytosol. flavin reductase (NAD) (EC 1.5.1.36, 1.5.1.41), encoded by SAG0049_RS116045.
- Reduced ferredoxin + Nicotinamide adenine dinucleotide phosphate <=> Oxidized ferredoxin + proton + Nicotinamide adenine dinucleotide phosphate - reduced in the cytosol. ferredoxin oxidoreductase (EC 1.18.1.2), encoded by WP_001044158.1.
- Hydrogen [cytosol] + 2 proton [cytosol] + Ubiquinone-8 [cytosol] => 2 proton [extracellular space] + Ubiquinol-8 [cytosol]. hydrogenase (ubiquinone-8: 2 protons) (EC 1.12.99.6), encoded by unknown genes and (WP_000151499.1 or SAG0049_RS112570) and unknown genes.
- proton + Nicotinamide adenine dinucleotide - reduced + Ubiquinone-8 => Nicotinamide adenine dinucleotide + Ubiquinol-8 in the cytosol. NADH dehydrogenase (ubiquinone-8 ) (EC 1.6.5.3), encoded by QOR44_RS02615 [WP_000367664.1] or SAG0049_RS119640 or SAG0049_RS118320 or SAG0049_RS112565 or QOR44_RS08480 [WP_000659003.1].
- 4.5 proton [cytosol] + Nicotinamide adenine dinucleotide - reduced [cytosol] + Ubiquinone-8 [cytosol] => 3.5 proton [extracellular space] + Nicotinamide adenine dinucleotide [cytosol] + Ubiquinol-8 [cytosol]. NADH dehydrogenase (ubiquinone-8 & 3.5 protons) (EC 1.6.5.3), encoded by nox [WP_000036813.1] or WP_000137253.1.
- 2-Demethylmenaquinone 8 [cytosol] + 3.8 proton [cytosol] + Nicotinamide adenine dinucleotide - reduced [cytosol] => 2-Demethylmenaquinol 8 [cytosol] + 2.8 proton [extracellular space] + Nicotinamide adenine dinucleotide [cytosol]. NADH dehydrogenase (demethylmenaquinone-8 & 2.8 protons) (EC 1.6.5.3), encoded by nox [WP_000036813.1] or WP_000137253.1.
- 2-Demethylmenaquinone 8 + proton + Nicotinamide adenine dinucleotide - reduced => 2-Demethylmenaquinol 8 + Nicotinamide adenine dinucleotide in the cytosol. NADH dehydrogenase (demethylmenaquinone-8 & 0 protons) (EC 1.6.5.3), encoded by SAG0049_RS119640 or QOR44_RS08480 [WP_000659003.1] or SAG0049_RS112565 or SAG0049_RS118320 or QOR44_RS02615 [WP_000367664.1].
- 2 proton [cytosol] + Menaquinol 8 [cytosol] + 0.5 O2 [cytosol] => Water [cytosol] + 2 proton [extracellular space] + Menaquinone 8 [cytosol]. cytochrome oxidase bd (menaquinol-8: 2 protons) (EC 1.10.3.12), encoded by 1105252.3.1935.peg or 1105252.3.1936_17.peg.
- proton + Menaquinone 8 + Nicotinamide adenine dinucleotide - reduced => Menaquinol 8 + Nicotinamide adenine dinucleotide in the cytosol. NADH dehydrogenase (menaquinone-8 & 0 protons) (EC 1.6.5.3), encoded by SAG0049_RS119640 or QOR44_RS08480 [WP_000659003.1] or SAG0049_RS112565 or SAG0049_RS118320 or QOR44_RS02615 [WP_000367664.1].
- 3 proton [cytosol] + Menaquinone 8 [cytosol] + Nicotinamide adenine dinucleotide - reduced [cytosol] => 2 proton [extracellular space] + Menaquinol 8 [cytosol] + Nicotinamide adenine dinucleotide [cytosol]. NADH dehydrogenase (menaquinone-8 & 2 protons) (EC 1.6.5.3), encoded by nox [WP_000036813.1] or WP_000137253.1.
- 0.0079397 10-Formyltetrahydrofolate + 0.0079397 2-Demethylmenaquinone 8 + 0.0079397 5-Methyltetrahydrofolate + 0.0079397 acyl carrier protein + 0.0018061 Peptidoglycan polymer (n subunits) + 0.0079397 Adenosylcobalamin + 0.0018061 Anteisoheptadecanoyllipoteichoic acid (n=24), linked, unsubstituted + 0.0018061 Anteisoheptadecanoyllipoteichoic acid (n=24), linked, N-acetyl-D-glucosamine + 0.0018061 Anteisoheptadecanoyllipoteichoic acid (n=24), linked, D-alanine substituted + 0.0018061 Anteisoheptadecanoyllipoteichoic acid (n=24), linked, glucose substituted + 0.26756 L-alanine + 0.0079397 S-Adenosyl-L-methionine + 0.1934 L-arginine + 0.14833 L-asparagine + 0.14833 L-aspartate + 41.2914 ATP + 0.0079397 calcium(2+) + 0.0079397 Chloride + 0.0085871 cardiolipin (tetraoctadecanoyl, n-C18:0) + 0.0085871 cardiolipin (14-methyl-hexadecanoyl, anteiso-C17) + 0.0085871 cardiolipin (15-methyl-hexadecanoyl, iso-C17) + 0.0079397 Coenzyme A + 0.0079397 Co2+ + 0.026124 CTP + 0.0079397 Cu2+ + 0.056954 L-cysteine + 0.01739 dATP + 0.0094877 dCTP + 0.0094877 dGTP + DNA replication + 0.01739 dTTP + 0.0079397 Flavin adenine dinucleotide oxidized + 0.0079397 Fe2+ + 0.0079397 Fe3+ + 0.261 L-glutamine + 0.261 L-glutamate + 0.40933 Glycine + 0.0018061 glycerol teichoic acid (n=45), linked, unsubstituted + 0.0018061 glycerol teichoic acid (n=45), linked, D-ala substituted + 0.0018061 glycerol teichoic acid (n=45), linked, glucose substituted + 0.0079397 Reduced glutathione + 0.042403 GTP + 41.257 proton + 0.081948 L-histidine + 0.0018061 Isoheptadecanoyllipoteichoic acid (n=24), linked, unsubstituted + 0.0018061 Isoheptadecanoyllipoteichoic acid (n=24), linked, N-acetyl-D-glucosamine + 0.0018061 Isoheptadecanoyllipoteichoic acid (n=24), linked, D-alanine substituted + 0.0018061 Isoheptadecanoyllipoteichoic acid (n=24), linked, glucose substituted + 0.27043 L-isoleucine + 0.0079397 potassium + 0.34746 L-leucine + 0.3237 L-lysine + 0.1135 L-methionine + 0.0079397 magnesium + 0.0079397 Mn2+ + 0.0079397 Menaquinone 8 + 0.0079397 Nicotinamide adenine dinucleotide + 0.0079397 Nicotinamide adenine dinucleotide phosphate + 0.0085871 phosphatidylethanolamine (dioctadecanoyl, n-C18:0) + 0.0085871 Phosphatidylethanolamine (14-methyl-hexadecanoyl, anteiso-C17) + 0.0085871 Phosphatidylethanolamine (15-methyl-hexadecanoyl, iso-C17) + 0.0085871 Phosphatidylglycerol (dioctadecanoyl, n-C18:0) + 0.0085871 Phosphatidylglycerol (14-methyl-hexadecanoyl, anteiso-C17) + 0.0085871 Phosphatidylglycerol (15-methyl-hexadecanoyl, iso-C17) + 0.17619 L-phenylalanine + 0.0079397 Protoheme + 0.16103 L-proline + Protein biosynthesis + 0.0079397 Putrescine + 0.0079397 Pyridoxal 5-phosphate + 0.0079397 Ubiquinone-8 + 0.0079397 Riboflavin + RNA transcription + 0.21675 L-serine + 0.0079397 Siroheme + 0.0079397 sulfate + 0.0079397 Spermidine + 0.0018061 Stearoyllipoteichoic acid (n=24), linked, unsubstituted + 0.0018061 Stearoyllipoteichoic acid (n=24), linked, N-acetyl-D-glucosamine + 0.0018061 Stearoyllipoteichoic acid (n=24), linked, D-alanine substituted + 0.0018061 Stearoyllipoteichoic acid (n=24), linked, glucose substituted + 0.0018061 minor teichoic acid (acetylgalactosamine glucose phosphate, n=30) + 0.0079397 5,6,7,8-Tetrahydrofolate + 0.0079397 Thiamine diphosphate + 0.18684 L-threonine + 0.054496 L-tryptophan + 0.11104 L-tyrosine + 0.0018061 Undecaprenyl diphosphate + 0.028225 UTP + 0.30772 L-valine + 0.0079397 Zinc => 0.0072242 Peptidoglycan polymer (n-1 subunits) + 41.257 ADP + 0.0079397 apoprotein + Produced biomass + 0.0079397 Cobinamide + 0.0079397 5,6-Dimethylbenzimidazole + 45.354 Water + 41.2491 hydrogenphosphate + 0.1849 Diphosphate in the cytosol. bio1, no gene assigned.

Genes: SAG0049_RS119125, SAG0049_RS119120, SAG0049_RS119130, SAG0049_RS119135, SAG0049_RS119115, WP_000068054.1, 1105252.3.1935.peg, 1105252.3.1936_17.peg, SAG0049_RS116045, WP_001044158.1, WP_000151499.1, SAG0049_RS112570, SAG0049_RS119640, QOR44_RS08480, SAG0049_RS112565, SAG0049_RS118320, QOR44_RS02615, nox, WP_000137253.1